myb71_corrected (jotech/gapseq): genome-scale metabolic model of an organism or community that the file does not name
File myb71_corrected.xml in the GitHub repository jotech/gapseq.

The model has 1558 reactions, 1610 metabolites and 1065 genes. Metabolites by compartment: cytosol_0 1506, extracellular_0 104.
The model file names no subsystems; reactions are grouped by the subsystem or pathway that their identifiers have in BiGG, VMH, KEGG or MetaCyc, so a group may be only a fragment of its pathway.

Subsystems (reactions, genes):
- Reactions with no subsystem: 417, 344
- Transport: 120, 214
- Exchange and demand reactions: 106, 0
- Purine metabolism: 47, 54
- Pyrimidine metabolism: 36, 39
- Arginine and proline metabolism: 31, 40
- Porphyrin and chlorophyll metabolism: 31, 21
- Glycine, serine and threonine metabolism: 30, 59
- Fatty acid biosynthesis: 28, 36
- Valine, leucine and isoleucine degradation: 24, 33
- Glycolysis / Gluconeogenesis: 24, 38
- Cysteine and methionine metabolism: 21, 21
- Fatty acid elongation: 20, 17
- Glyoxylate and dicarboxylate metabolism: 19, 29
- Histidine metabolism: 19, 32
- Pentose phosphate pathway: 19, 38
- Phenylalanine, tyrosine and tryptophan biosynthesis: 19, 24
- Lipopolysaccharide biosynthesis: 18, 11
- Pentose and glucuronate interconversions: 15, 18
- Alanine, aspartate and glutamate metabolism: 15, 33
- Folate biosynthesis: 13, 13
- Fructose and mannose metabolism: 13, 17
- Vitamin B6 metabolism: 13, 21
- Terpenoid backbone biosynthesis: 13, 9
- Ubiquinone and other terpenoid-quinone biosynthesis: 13, 21
- Propanoate metabolism: 12, 11
- Pantothenate and CoA biosynthesis: 12, 9
- Nicotinate and nicotinamide metabolism: 12, 13
- Pyruvate metabolism: 12, 19
- Citrate cycle (TCA cycle): 11, 12
- Amino sugar and nucleotide sugar metabolism: 10, 18
- Glycerophospholipid metabolism: 10, 14
- Biosynthesis of unsaturated fatty acids: 10, 1
- One carbon pool by folate: 10, 9
- Valine, leucine and isoleucine biosynthesis: 10, 9
- Lysine degradation: 10, 9
- Lysine biosynthesis: 9, 8
- Inositol phosphate metabolism: 9, 8
- Glutathione metabolism: 8, 15
- Streptomycin biosynthesis: 8, 12
- Riboflavin metabolism: 8, 8
- Starch and sucrose metabolism: 8, 8
- Naphthalene degradation: 8, 7
- Phenylpropanoid biosynthesis: 8, 3
- Peptidoglycan biosynthesis: 7, 6
- beta-Alanine metabolism: 7, 16
- Primary bile acid biosynthesis: 7, 6
- Fatty Acid Degradation: 7, 23
- Benzoate degradation: 6, 9
- Thiamine metabolism: 6, 5
- Tyrosine metabolism: 6, 9
- Anthocyanin biosynthesis: 6, 1
- Carotenoid biosynthesis: 5, 2
- Phenylalanine metabolism: 5, 10
- Ascorbate and aldarate metabolism: 5, 5
- Xylene degradation: 5, 1
- Tryptophan metabolism: 5, 3
- Ether lipid metabolism: 4, 2
- Methane metabolism: 4, 6
- Taurine and hypotaurine metabolism: 4, 5
- Geraniol degradation: 4, 5
- Steroid biosynthesis: 4, 4
- Retinol metabolism: 4, 7
- D-Glutamine and D-glutamate metabolism: 4, 5
- Isoquinoline alkaloid biosynthesis: 4, 2
- Galactose metabolism: 4, 15
- Biotin metabolism: 4, 4
- Glycerolipid metabolism: 4, 17
- Limonene and pinene degradation: 3, 2
- Polycyclic aromatic hydrocarbon degradation: 3, 2
- alpha-Linolenic acid metabolism: 3, 4
- Phosphonate and phosphinate metabolism: 3, 4
- Cyanoamino acid metabolism: 3, 5
- Carbon fixation in photosynthetic organisms: 3, 5
- Aminobenzoate degradation: 3, 7
- D-Alanine metabolism: 3, 5
- Dioxin degradation: 3, 1
- Chlorocyclohexane and chlorobenzene degradation: 3, 1
- Chloroalkane and chloroalkene degradation: 3, 8
- Drug metabolism - cytochrome P450: 3, 5
- glycerol-3-phosphate to cytochrome bo oxidase electron transfer: 2, 1
- Nitrogen metabolism: 2, 3
- Styrene degradation: 2, 2
- Fluorobenzoate degradation: 2, 1
- Carbon fixation pathways in prokaryotes: 2, 5
- Monoterpenoid biosynthesis: 2, 2
- Toluene degradation: 2, 5
- D-Arginine and D-ornithine metabolism: 2, 2
- Selenocompound metabolism: 2, 3
- superpathway of chorismate metabolism: 2, 2
- Butanoate metabolism: 2, 4
- adenosylcobalamin biosynthesis II (aerobic): 2, 2
- aerobic respiration I (cytochrome c): 2, 5
- Synthesis and degradation of ketone bodies: 2, 3
- Sulfur metabolism: 2, 2
- C5-Branched dibasic acid metabolism: 2, 5
- Zeatin biosynthesis: 2, 1
- long-chain fatty acid activation: 2, 2
- Drug metabolism - other enzymes: 2, 2
- Lipid A-core biosynthesis (E. coli K-12): 2, 0
- Biosynthesis of siderophore group nonribosomal peptides: 1, 1
- superpathway of purines degradation in plants: 1, 1
- homospermidine biosynthesis: 1, 1
- (aminomethyl)phosphonate degradation: 1, 2
- Tropane, piperidine and pyridine alkaloid biosynthesis: 1, 1
- anaerobic aromatic compound degradation (Thauera aromatica): 1, 1
- 2-deoxy-D-glucose 6-phosphate degradation: 1, 2
- pyruvate fermentation to opines: 1, 3
- Flavonoid biosynthesis: 1, 2
- L-proline biosynthesis II (from arginine): 1, 2
- poly(ribitol phosphate) wall teichoic acid biosynthesis I (B. subtilis): 1, 1
- fructan biosynthesis: 1, 1
- Steroid hormone biosynthesis: 1, 1
- citrate lyase activation: 1, 1
- Butirosin and neomycin biosynthesis: 1, 1
- Sphingolipid metabolism: 1, 1
- Clavulanic acid biosynthesis: 1, 2
- acetyl-CoA fermentation to butanoate II: 1, 2
- Lipoic acid metabolism: 1, 1
- Indole alkaloid biosynthesis: 1, 1
- L-idonate degradation: 1, 1
- superoxide radicals degradation: 1, 2
- choline-O-sulfate degradation: 1, 1
- Flavone and flavonol biosynthesis: 1, 2
- rubber biosynthesis: 1, 1
- sophoraflavanone G biosynthesis: 1, 1
- formaldehyde oxidation II (glutathione-dependent): 1, 1
- heterolactic fermentation: 1, 1
- superpathway of phospholipid biosynthesis II (plants): 1, 1
- ATP biosynthesis: 1, 6
- Isoflavonoid biosynthesis: 1, 1
- Ethylbenzene degradation: 1, 1
- Caprolactam degradation: 1, 1
- L-carnitine degradation II: 1, 1
- acetoin degradation: 1, 6
- Metabolism of xenobiotics by cytochrome P450: 1, 5
- Glycosphingolipid biosynthesis - ganglio series: 1, 1
- pyruvate fermentation to hexanol (engineered): 1, 1
- L-lysine biosynthesis V: 1, 1
- L-valine degradation I: 1, 1
- Sesquiterpenoid and triterpenoid biosynthesis: 1, 1
- Atrazine degradation: 1, 2
- superpathway of cytosolic glycolysis (plants), pyruvate dehydrogenase and TCA cycle: 1, 3
- trehalose biosynthesis I: 1, 1
- superpathway of histidine, purine, and pyrimidine biosynthesis: 1, 1
- 1,5-anhydrofructose degradation: 1, 1
- Polyketide sugar unit biosynthesis: 1, 2
- L-cysteine degradation III: 1, 1
- pentose phosphate pathway (oxidative branch) I: 1, 1
- 2'-deoxymugineic acid phytosiderophore biosynthesis: 1, 1
- superpathway of ergosterol biosynthesis I: 1, 0
- superpathway of (Kdo)2-lipid A biosynthesis: 1, 0

Biomass reaction GramNegativeBiomass auto biomass: 35.5403 H2O + 40.1102 ATP + 0.00309647 NAD + 0.00309647 NADP + 0.00309647 CoA + 0.00309647 FAD + 0.00309647 Pyridoxal phosphate + 0.00309647 S-Adenosyl-L-methionine + 0.219088 L-Glutamate + 0.00309647 Heme + 0.00309647 Mn2+ + 0.50987 Glycine + 0.00309647 Zn2+ + 0.427934 L-Alanine + 0.135407 GTP + 0.285438 L-Lysine + 0.200831 L-Aspartate + 0.00309647 GSH + 0.00309647 Sulfate + 0.246697 L-Arginine + 0.0841036 CTP + 0.219088 L-Glutamine + 0.179456 L-Serine + 0.00309647 TPP + 0.00309647 Cu2+ + 0.127801 L-Methionine + 0.0908319 UTP + 0.00309647 Ca2+ + 0.0472019 L-Tryptophan + 0.154519 L-Phenylalanine + 0.120677 L-Tyrosine + 0.0761465 L-Cysteine + 0.00309647 Tetrahydrofolate + 0.00309647 Cl- + 0.375389 L-Leucine + 0.0160207 dATP + 0.00309647 Putrescine + 0.0792636 L-Histidine + 0.184355 L-Proline + 0.200831 L-Asparagine + 0.00309647 Co2+ + 0.352233 L-Valine + 0.211073 L-Threonine + 0.00309647 Calomide + 0.00309647 10-Formyltetrahydrofolate + 0.00309647 K+ + 0.00309647 Riboflavin + 0.0160207 dGTP + 0.00309647 Mg + 0.00309647 Spermidine + 0.241799 L-Isoleucine + 0.00309647 5-Methyltetrahydrofolate + 0.0160207 dCTP + 0.0160207 TTP + 0.00309647 Siroheme + 0.0250106 Bactoprenyl diphosphate + 0.00309647 Fe2+ + 0.00309647 fe3 + 0.00309647 ACP + 0.00309647 2-Demethylmenaquinone 8 + 0.0250106 core oligosaccharide lipid A + 0.00309647 Menaquinone 8 + 0.010648 phosphatidylethanolamine dioctadecanoyl + 0.010648 Phosphatidylglycerol dioctadecanoyl + 0.00309647 Ubiquinone-8 + 0.0250106 Peptidoglycan polymer (n subunits) + 0.010648 Diisoheptadecanoylphosphatidylethanolamine + 0.010648 Dianteisoheptadecanoylphosphatidylethanolamine + 0.010648 Diisoheptadecanoylphosphatidylglycerol + 0.010648 Dianteisoheptadecanoylphosphatidylglycerol + 0.010648 Stearoylcardiolipin (B. subtilis) + 0.010648 Isoheptadecanoylcardiolipin (B. subtilis) + 0.010648 Anteisoheptadecanoylcardiolipin (B. subtilis) + Protein biosynthesis + DNA replication + RNA transcription => 40 ADP + 39.9969 Phosphate + 0.484601 PPi + 40 H+ + 0.00309647 Dimethylbenzimidazole + 0.00309647 Cobinamide + Biomass + 0.00309647 apo-ACP + 0.0250106 Peptidoglycan polymer (n-1 subunits)